Organism: Rattus norvegicus
Category: Metabolic

## Summary
A triglyceride (TG, triacylglycerol, TAG, or triacylglyceride) is an ester derived from glycerol and three fatty acids. Triglycerides are the main constituents of body fat in humans and other animals, as well as vegetable fat. They are also present in the blood to enable the bidirectional transference of adipose fat and blood glucose from the liver, and are a major component of human skin oils (Wikipedia). De novo biosynthesis of triglycerides is also known as the phosphatidic acid pathway, and it is mainly associated with the liver and adipose tissue. All membrane-localized enzymes are coloured dark green in the image. First, dihydroxyacetone phosphate (or glycerone phosphate) from glycolysis is used by the cytosolic enzyme glycerol-3-phosphate dehydrogenase [NAD(+)] to synthesize sn-glycerol 3-phosphate. Second, the mitochondrial outer membrane enzyme glycerol-3-phosphate acyltransferase esterifies an acyl-group to the sn-1 position of sn-glycerol 3-phosphate to form 1-acyl-sn-glycerol 3-phosphate (lysophosphatidic acid or LPA). The next three steps are localized to the endoplasmic reticulum membrane. The enzyme 1-acyl-sn-glycerol-3-phosphate acyltransferase converts LPA into phosphatidic acid (1,2-diacyl-sn-glycerol 3-phosphate) by esterifying an acyl-group to the sn-2 position of the glycerol backbone. Next, magnesium-dependent phosphatidate phosphatase catalyzes the conversion of phosphatidic acid into diacylglycerol. Last, the enzyme diacylglycerol O-acyltransferase synthesizes triacylglycerol from diacylglycerol and a fatty acyl-CoA.

## Reactions
1. NADH + Dihydroxyacetone phosphate + Hydrogen Ion => NAD + Glycerol 3-phosphate; enzyme: Glycerol-3-phosphate dehydrogenase [NAD(+)], cytoplasmic (Gpd1l)
2. Glycerol 3-phosphate + Stearidonoyl-CoA => Coenzyme A + LPA(18:4(6Z,9Z,12Z,15Z)/0:0); enzyme: Glycerol-3-phosphate acyltransferase 2, mitochondrial (Gpat2)
3. Transport: LPA(18:4(6Z,9Z,12Z,15Z)/0:0) [Mitochondrial Outer Membrane] => LPA(18:4(6Z,9Z,12Z,15Z)/0:0) [Endoplasmic Reticulum Membrane]
4. Dihomo-gamma-Linolenoyl-CoA + LPA(18:4(6Z,9Z,12Z,15Z)/0:0) => Coenzyme A + PA(18:4(6Z,9Z,12Z,15Z)/20:3(8Z,11Z,14Z)); enzyme: 1-acylglycerol-3-phosphate O-acyltransferase 1
5. Water + PA(18:4(6Z,9Z,12Z,15Z)/20:3(8Z,11Z,14Z)) => DG(18:4(6Z,9Z,12Z,15Z)/20:3(8Z,11Z,14Z)/0:0) + Phosphate; enzyme: Lipin 2
6. Eicosapentaenoyl-CoA + DG(18:4(6Z,9Z,12Z,15Z)/20:3(8Z,11Z,14Z)/0:0) => Coenzyme A + TG(18:4(6Z,9Z,12Z,15Z)/20:3(8Z,11Z,14Z)/20:5(5Z,8Z,11Z,14Z,17Z)); enzyme: Diacylglycerol O-acyltransferase (Dgat1)

## Linked pathways
Glycolysis via Dihydroxyacetone phosphate

## Proteins
Glycerol-3-phosphate dehydrogenase [NAD(+)] (Gpd1l, D3ZAP9); Glycerol-3-phosphate acyltransferase 2, mitochondrial (Gpat2, D3ZI76); 1-acylglycerol-3-phosphate O-acyltransferase 1; Lipin 2; Diacylglycerol O-acyltransferase 1 (Dgat1, Q9ERM3)

## Metabolites
Coenzyme A; DG(18:4(6Z,9Z,12Z,15Z)/20:3(8Z,11Z,14Z)/0:0); Dihomo-gamma-Linolenoyl-CoA; Dihydroxyacetone phosphate; Eicosapentaenoyl-CoA; Glycerol 3-phosphate; Hydrogen Ion; LPA(18:4(6Z,9Z,12Z,15Z)/0:0); NAD; NADH; PA(18:4(6Z,9Z,12Z,15Z)/20:3(8Z,11Z,14Z)); Phosphate; Stearidonoyl-CoA; TG(18:4(6Z,9Z,12Z,15Z)/20:3(8Z,11Z,14Z)/20:5(5Z,8Z,11Z,14Z,17Z)); Water

Pathway: De Novo Triacylglycerol Biosynthesis TG(18:4(6Z,9Z,12Z,15Z)/20:3(8Z,11Z,14Z)/20:5(5Z,8Z,11Z,14Z,17Z)) (SMP0091368, PW092388)